Cardiolipin Biosynthesis CL(16:0/20:3(11Z,14Z,17Z)/16:1(9Z)/18:2(9Z,12Z)) (SMP0281549)

Organism: Mus musculus
Category: Metabolite Pathway / Metabolic

Description
Cardiolipin (CL) is an important component of the inner mitochondrial membrane where it constitutes about 20% of the total lipid composition. It is essential for the optimal function of numerous enzymes that are involved in mitochondrial energy metabolism (Wikipedia). Cardiolipin biosynthesis occurs mainly in the mitochondria, but there also exists an alternative synthesis route for CDP-diacylglycerol that takes place in the endoplasmic reticulum. This second route may supplement this pathway. All membrane-localized enzymes are coloured dark green in the image. First, dihydroxyacetone phosphate (or glycerone phosphate) from glycolysis is used by the cytosolic enzyme glycerol-3-phosphate dehydrogenase [NAD(+)] to synthesize sn-glycerol 3-phosphate. Second, the mitochondrial outer membrane enzyme glycerol-3-phosphate acyltransferase esterifies an acyl-group to the sn-1 position of sn-glycerol 3-phosphate to form 1-acyl-sn-glycerol 3-phosphate (lysophosphatidic acid or LPA). Third, the enzyme 1-acyl-sn-glycerol-3-phosphate acyltransferase converts LPA into phosphatidic acid (PA or 1,2-diacyl-sn-glycerol 3-phosphate) by esterifying an acyl-group to the sn-2 position of the glycerol backbone. PA is then transferred to the inner mitochondrial membrane to continue cardiolipin synthesis. Fourth, magnesium-dependent phosphatidate cytidylyltransferase catalyzes the conversion of PA into CDP-diacylglycerol. Fifth, CDP-diacylglycerol--glycerol-3-phosphate 3-phosphatidyltransferase synthesizes phosphatidylglycerophosphate (PGP). Sixth, phosphatidylglycerophosphatase and protein-tyrosine phosphatase dephosphorylates PGP to form phosphatidylglycerol (PG). Last, cardiolipin synthase catalyzes the synthesis of cardiolipin by transferring a phosphatidyl group from a second CDP-diacylglycerol to PG. It requires a divalent metal cation cofactor.

Proteins
Glycerol-3-phosphate dehydrogenase [NAD(+)], cytoplasmic (Gpd1, P13707); Glycerol-3-phosphate dehydrogenase [NAD(+)], cytoplasmic (Gpd1, Q5DTS5); 1-Acyl-sn-glycerol-3-phosphate acyltransferase epsilon (Agpat5, Q9D1E8); 1-acyl-sn-glycerol-3-phosphate acyltransferase epsilon (Agpat5, Q8CGN6); Phosphatidate cytidylyltransferase 2 (Cds2, Q99L43); Phosphatidate cytidylyltransferase 2 (Cds2, Q6NSU1); CDP-diacylglycerol--glycerol-3-phosphate 3-phosphatidyltransferase, mitochondrial (Pgs1, Q8BHF7); CDP-diacylglycerol--glycerol-3-phosphate 3-phosphatidyltransferase, mitochondrial (Pgs1, Q8R4R7); Phosphatidylglycerophosphatase and protein-tyrosine phosphatase 1 (Ptpmt1, Q66GT5); Phosphatidylglycerophosphatase and protein-tyrosine phosphatase 1 (Ptpmt1, Q9D622); Glycerol-3-phosphate acyltransferase; Cardiolipin synthase

Genes in the diagram
Gpam, Crls1

Metabolites
CDP-DG(16:1(9Z)/18:2(9Z,12Z)); Coenzyme A; Cytidine monophosphate; Cytidine triphosphate; Dihydroxyacetone phosphate; Eicosatrienoyl-CoA; Glycerol 3-phosphate; Hydrogen Ion; LysoPA(16:0/0:0); NAD; NADH; PG(16:0/16:0); Phosphate; Pyrophosphate; Water

Reactions among these elements
1. Dihydroxyacetone phosphate + NADH => Glycerol 3-phosphate + NAD; catalyst: Glycerol-3-phosphate dehydrogenase [NAD(+)], cytoplasmic (Gpd1)

References
PMID 3027100, PMID 3755721, PMID 3015943, PMID 1721057, PMID 16682971, PMID 16141072